One subsystem of m9-EX_ac_e:3.33-deletion_CraContext_Model (extrevaro/e-merlin), a genome-scale metabolic model of Escherichia coli str. K-12 substr. MG1655: 10 reactions and 10 genes.
The model file names no subsystems; reactions are grouped by the subsystem or pathway that their identifiers have in BiGG, VMH, KEGG or MetaCyc, so a group may be only a fragment of its pathway.

- Dopamine + H2O + O2 => 3,4-Dihydroxyphenylacetaldehyde + Hydrogen peroxide + Ammonium in the periplasm. 4-(2-Aminoethyl)-1,2-benzenediol:oxygen oxidoreductase(deaminating)(flavin-containing) (EC 1.4.3.21, 1.4.3.4, 1.4.9.2), encoded by tynA.
- Allantoin + H2O => Allantoate + H+ in the cytosol. Allantoinase (EC 3.5.2.5), encoded by allB.
- ATP C10H12N5O13P3 + CO2 + Ammonium <=> ADP C10H12N5O10P2 + Carbamoyl phosphate + 2 H+ in the cytosol. Carbamate kinase (EC 2.7.2.2), encoded by yahI or ybcF or yqeA.
- Cyanate + 3 H+ + Bicarbonate => 2 CO2 + Ammonium in the cytosol. Cyanate aminohydrolase (EC 4.2.1.104), encoded by cynS.
- H+ + NADH + 2 Nitric oxide => H2O + Nitrous oxide + NAD+ in the cytosol. NADH:flavorubredoxin oxidoreductase (EC 1.7.1.14), encoded by norV and norW.
- NADH + 2 Nitric oxide + 2 O2 => H+ + NAD+ + 2 Nitrate in the cytosol. Nitric oxide dioxygenase (EC 1.14.12.17), encoded by hmp.
- NADPH + 2 Nitric oxide + 2 O2 => H+ + NADP+ + 2 Nitrate in the cytosol. Nitric oxide dioxygenase (EC 1.14.12.17), encoded by hmp.
- H2O + O2 + Phenethylamine => Hydrogen peroxide + Ammonium + Phenylacetaldehyde in the periplasm. Phenethylamine oxidase (EC 1.4.3.21, 1.4.3.22, 1.4.3.4), encoded by tynA.
- H2O + O2 + Tyramine => 4-Hydroxyphenylacetaldehyde + Hydrogen peroxide + Ammonium in the periplasm. Tyramine:oxygen oxidoreductase(deaminating)(flavin-containing) (periplasm) (EC 1.4.3.21, 1.4.3.22, 1.4.3.4), encoded by tynA.
- 2 H+ + H2O + (-)-Ureidoglycolate => CO2 + Glyoxylate + 2 Ammonium in the cytosol. Ureidoglycolate hydrolase (EC 3.5.1.116, 3.5.3.19), encoded by allA.

Subsystem: Nitrogen metabolism